One subsystem of Path2Models BMID000000142597, a genome-scale metabolic model of Escherichia coli O104:H4 (strain 2009EL-2071): 27 reactions and 49 genes.
The model assigns no subsystems; reactions are grouped by the KEGG pathway of their KEGG reaction, so a group may be only a fragment of its pathway. Arrows are two-way because the pipeline did not curate directions.

1. D-fructose-1,6-bisphosphate D-glyceraldehyde-3-phosphate-lyase (glycerone-phosphate-forming), EC 4.1.2.13
   D-fructofuranose 1,6-bisphosphate(4-) ⇌ D-glyceraldehyde 3-phosphate + glycerone phosphate  (intracellular)
   Genes: O3O_16660 or O3O_20805
   KEGG R01068, R01070

2. ATP:glycerone phosphotransferase, EC 2.7.1.29
   H(+) + ADP + glycerone phosphate ⇌ ATP + glycerone  (intracellular)
   Genes: O3O_10955 or O3O_10960
   KEGG R01011

3. ATP:D-fructose-6-phosphate 1-phosphotransferase, EC 2.7.1.11
   H(+) + D-fructofuranose 1,6-bisphosphate(4-) + ADP ⇌ ATP + beta-D-fructofuranose 6-phosphate(2-)  (intracellular)
   Genes: O3O_01055 or O3O_14265 or O3O_01100 or O3O_02905
   KEGG R00756, R04779

4. D-Fructose-1,6-bisphosphate 1-phosphohydrolase, EC 3.1.3.11
   H2O + D-fructofuranose 1,6-bisphosphate(4-) ⇌ beta-D-fructofuranose 6-phosphate(2-) + phosphate  (intracellular)
   Genes: O3O_01100 or O3O_02905 or O3O_01055 or O3O_14265
   KEGG R00762, R04780

5. 3-Phosphoserine:2-oxoglutarate aminotransferase, EC 2.6.1.52
   2-oxoglutarate + O-phospho-L-serine ⇌ 3-phospho-hydroxypyruvate + L-glutamate  (intracellular)
   Genes: O3O_08475
   KEGG R04173

6. 3-Phospho-D-glycerate:NAD+ 2-oxidoreductase, EC 1.1.1.95
   H(+) + NADH(2-) + 3-phospho-hydroxypyruvate ⇌ 3-phospho-D-glycerate + NAD(+)  (intracellular)
   Genes: O3O_20745
   KEGG R01513

7. 2-Phospho-D-glycerate 2,3-phosphomutase, EC 5.4.2.1, 5.4.2.4
   3-phospho-D-glycerate ⇌ 2-phospho-D-glycerate  (intracellular)
   Genes: O3O_03810 or O3O_07395 or O3O_24905
   KEGG R01518

8. 2-phospho-D-glycerate hydro-lyase (phosphoenolpyruvate-forming), EC 4.2.1.11
   H2O + phosphoenolpyruvate ⇌ 2-phospho-D-glycerate  (intracellular)
   Genes: O3O_20035
   KEGG R00658

9. (S)-malate:NAD+ oxidoreductase, EC 1.1.1.299, 1.1.1.37, 1.1.1.38
   H(+) + NADH(2-) + oxaloacetate ⇌ NAD(+) + (S)-malate  (intracellular)
   Genes: O3O_22860
   KEGG R00342

10. D-Glycerate:NAD+ 2-oxidoreductase, EC 1.1.1.26, 1.1.1.29, 1.1.1.79, 1.1.1.81
   H(+) + NADH(2-) + 3-hydroxypyruvate ⇌ D-glycerate + NAD(+)  (intracellular)
   Genes: O3O_09910
   KEGG R01388

11. Formate:NAD+ oxidoreductase, EC 1.2.1.2
   formate + NAD(+) ⇌ NADH(2-) + CO(2)  (intracellular)
   Genes: O3O_00930 or O3O_00935 or O3O_00940 or O3O_00945 or O3O_01900 or O3O_01905 or O3O_12510 or O3O_12515
   KEGG R00519

12. phosphate:oxaloacetate carboxy-lyase (adding phosphate;phosphoenolpyruvate-forming), EC 4.1.1.31
   H(+) + oxaloacetate + phosphate ⇌ CO(2) + H2O + phosphoenolpyruvate  (intracellular)
   Genes: O3O_01295 or O3O_23595
   KEGG R00345

13. pyruvate:ferredoxin 2-oxidoreductase (CoA-acetylating), EC 1.2.7.-, 1.2.7.1
   H(+) + CO(2) + reduced ferredoxin + acetyl-CoA(4-) ⇌ CoA + oxidized ferredoxin + pyruvate  (intracellular)
   Genes: O3O_01270 or O3O_04390 or O3O_04395 or O3O_04400 or O3O_08060 or O3O_08455 or O3O_22275 or O3O_12045
   KEGG R01196

14. ATP:pyruvate,water phosphotransferase, EC 2.7.9.2
   H2O + pyruvate + ATP ⇌ 2 H(+) + AMP + phosphoenolpyruvate + phosphate  (intracellular)
   Genes: O3O_13915 or O3O_13780 or O3O_14965
   KEGG R00199

15. formate:NADP+ oxidoreductase, EC 1.2.1.2, 1.2.1.43
   formate + NADP(+) ⇌ CO(2) + NADPH  (intracellular)
   Genes: O3O_00930 or O3O_00935 or O3O_00940 or O3O_00945 or O3O_01900 or O3O_01905 or O3O_12510 or O3O_12515
   KEGG R00134

16. S-(hydroxymethyl)glutathione dehydrogenase, EC 1.-.-.-, 1.1.1.284
   H(+) + NADH(2-) + S-formylglutathionate(1-) ⇌ S-(hydroxymethyl)glutathione(1-) + NAD(+)  (intracellular)
   Genes: O3O_05600
   KEGG R06983

17. methanol:NAD+ oxidoreductase, EC 1.1.1.244
   H(+) + NADH(2-) + formaldehyde ⇌ methanol + NAD(+)  (intracellular)
   Genes: O3O_01225 or O3O_14315
   KEGG R00605

18. Methanol:oxygen oxidereductase, EC 1.1.3.13
   hydrogen peroxide + formaldehyde ⇌ methanol + dioxygen  (intracellular)
   Genes: O3O_01225 or O3O_14315
   KEGG R00608

19. methanol:ferricytochrome-c oxidoreductase, EC 1.1.2.7
   2 H(+) + 2 ferrocytochrome c + formaldehyde ⇌ methanol + 2 ferricytochrome c  (intracellular)
   Genes: O3O_01225 or O3O_14315
   KEGG R01146

20. O-phospho-L-serine phosphohydrolase, EC 3.1.3.2, 3.1.3.26, 3.1.3.3, 3.1.3.8
   H2O + O-phospho-L-serine ⇌ L-serine + phosphate  (intracellular)
   Genes: O3O_03775
   KEGG R00582

21. 5,10-Methylenetetrahydrofolate:glycine hydroxymethyltransferase, EC 2.1.2.1
   (6R)-5,10-methylenetetrahydrofolate + H2O + glycine ⇌ L-serine + (6S)-5,6,7,8-tetrahydrofolate  (intracellular)
   Genes: O3O_18990 or O3O_20710
   KEGG R00945

22. 5,10-methylenetetrahydromethanopterin:glycine hydroxymethyltransferase, EC 2.1.2.-, 2.1.2.1
   H2O + glycine + 5,10-methylenetetrahydromethanopterin(3-) ⇌ L-serine + 5,6,7,8-tetrahydromethanopterin(3-)  (intracellular)
   Genes: O3O_18990
   KEGG R09099

23. L-Serine:glyoxylate aminotransferase, EC 2.6.1.45
   L-serine + glyoxylate ⇌ glycine + 3-hydroxypyruvate  (intracellular)
   Genes: O3O_18990
   KEGG R00588

24. acetyl-CoA:phosphate acetyltransferase, EC 2.3.1.8
   CoA + acetyl phosphate(2-) ⇌ acetyl-CoA(4-) + phosphate  (intracellular)
   Genes: O3O_17625 or O3O_18490
   KEGG R00230

25. Acetate:CoA ligase (AMP-forming), EC 6.2.1.1
   diphosphate(3-) + AMP + acetyl-CoA(4-) ⇌ CoA + acetate + ATP  (intracellular)
   Genes: O3O_01850
   KEGG R00235

26. ATP:acetate phosphotransferase, EC 2.7.2.1, 2.7.2.15
   acetyl phosphate(2-) + ADP ⇌ acetate + ATP  (intracellular)
   Genes: O3O_17620
   KEGG R00315

27. S-Formylglutathione hydrolase, EC 3.1.2.12
   H2O + S-formylglutathionate(1-) ⇌ H(+) + formate + glutathione  (intracellular)
   Genes: O3O_05595 or O3O_16960
   KEGG R00527

Subsystem: Methane metabolism